Membrane Lipid Metabolism in an organism or community that the file does not name
Subsystem of Bdivergens1802A (maureencarey/paradigm), a genome-scale metabolic model of an organism or community that the file does not name. It holds 11 reactions and 2 genes.
The model file names no subsystems; reactions are grouped by the subsystem or pathway that their identifiers have in BiGG, VMH, KEGG or MetaCyc, so a group may be only a fragment of its pathway.

- Dodecanoyl-ACP (n-C12:0ACP) + 2 H+ + Malonyl-[acyl-carrier protein] + NADPH -> (R)-3-Hydroxytetradecanoyl-[acyl-carrier protein] + Acyl carrier protein + CO2 + NADP+ in the cytosol. 3-hydroxy-myristoyl-ACP synthesis, encoded by Bdiv_034510-t42_1-p1.
- 3-Oxooctadecanoyl-CoA + CoA -> Acetyl-CoA + Palmitoyl-CoA (n-C16:0CoA) in the cytosol. Acetyl-CoA acyltransferase (hexadecanoyl-CoA), (r), encoded by Bdiv_003460-t42_1-p1.
- Acetyl-CoA + Butanoyl-CoA -> 3-Oxohexanoyl-CoA + CoA in the cytosol. Acetyl-CoA C-acyltransferase (butanoyl-CoA) (r) (EC 2.3.1.16, 2.3.1.9), encoded by Bdiv_003460-t42_1-p1.
- Acetyl-CoA + Hexanoyl-CoA (n-C6:0CoA) -> 3-Oxooctanoyl-CoA + CoA in the cytosol. Acetyl-CoA C-acyltransferase (hexanoyl-CoA) (r) (EC 2.3.1.9), encoded by Bdiv_003460-t42_1-p1.
- Acetyl-CoA + Propanoyl-CoA -> 3-Ocopentanoyl-CoA + CoA in the cytosol. Acetyl-CoA C-acyltransferase (3-oxovaleryl-CoA), encoded by Bdiv_003460-t42_1-p1.
- 2 Acetyl-CoA -> Acetoacetyl-CoA + CoA in the cytosol. Acetyl-CoA C-acetyltransferase (EC 2.3.1.9), encoded by Bdiv_003460-t42_1-p1.
- Acetoacetyl-CoA + CoA -> 2 Acetyl-CoA in the cytosol. 3-ketoacyl-CoA thiolase (EC 2.3.1.9), encoded by Bdiv_003460-t42_1-p1.
- Acetyl-CoA + Octanoyl-CoA (n-C8:0CoA) -> 3-Oxodecanoyl-CoA + CoA in the cytosol. Acetyl-CoA C-acyltransferase (octanoyl-CoA) (r) (EC 2.3.1.16, 2.3.1.9), encoded by Bdiv_003460-t42_1-p1.
- Acetyl-CoA + Decanoyl-CoA (n-C10:0CoA) -> 3-Oxododecanoyl-CoA + CoA in the cytosol. Acetyl-CoA C-acyltransferase (decanoyl-CoA) (r) (EC 2.3.1.9), encoded by Bdiv_003460-t42_1-p1.
- Acetyl-CoA + Dodecanoyl-CoA (n-C12:0CoA) -> 3-Oxotetradecanoyl-CoA + CoA in the cytosol. Acetyl-CoA C-acyltransferase (dodecanoyl-CoA) (r) (EC 2.3.1.16, 2.3.1.9), encoded by Bdiv_003460-t42_1-p1.
- Acetyl-CoA + Tetradecanoyl-CoA (n-C14:0CoA) -> 3-Oxohexadecanoyl-CoA + CoA in the cytosol. Acetyl-CoA C-acyltransferase (tetradecanoyl-CoA) (r) (EC 2.3.1.16, 2.3.1.155, 2.3.1.9), encoded by Bdiv_003460-t42_1-p1.

Genes: Bdiv_003460-t42_1-p1, Bdiv_034510-t42_1-p1